unknown_taxon_SEED_model (freiburgermsu/CommScores): Glycine, serine and threonine metabolism
Organism: an organism or community that the file does not name
28 reactions and 60 genes.
The model file names no subsystems; reactions are grouped by the subsystem or pathway that their identifiers have in BiGG, VMH, KEGG or MetaCyc, so a group may be only a fragment of its pathway.

1. ATP:L-aspartate 4-phosphotransferase, EC 2.7.2.4
   ATP + L-Aspartate <-> ADP + 4-Phospho-L-aspartate  (cytosol)
   Genes: KA_S6_assembly.RAST.CDS.1525 or KA_S6_assembly.RAST.CDS.1525_mRNA or KA_S6_assembly.RAST.CDS.2424 or KA_S6_assembly.RAST.CDS.3834 or KA_S6_assembly.RAST.CDS.3834_mRNA or KA_S6_assembly.RAST.CDS.3924

2. L-Aspartate-4-semialdehyde:NADP+ oxidoreductase (phosphorylating), EC 1.2.1.11
   NADPH + H+ + 4-Phospho-L-aspartate -> NADP + Phosphate + L-Aspartate4-semialdehyde  (cytosol)
   Genes: KA_S6_assembly.RAST.CDS.3273 or KA_S6_assembly.RAST.CDS.3273_mRNA

3. L-Homoserine:NAD+ oxidoreductase, EC 1.1.1.3
   NAD + L-Homoserine <-> NADH + H+ + L-Aspartate4-semialdehyde  (cytosol)
   Genes: KA_S6_assembly.RAST.CDS.2424 or KA_S6_assembly.RAST.CDS.3924

4. L-Homoserine:NADP+ oxidoreductase, EC 1.1.1.3
   NADP + L-Homoserine <-> NADPH + H+ + L-Aspartate4-semialdehyde  (cytosol)
   Genes: KA_S6_assembly.RAST.CDS.2424 or KA_S6_assembly.RAST.CDS.3924

5. L-2,4-diaminobutyrate:2-oxoglutarate 4-aminotransferase, EC 2.6.1.-, 2.6.1.76
   L-Glutamate + L-Aspartate4-semialdehyde <-> 2-Oxoglutarate + L-2,4-Diaminobutyrate  (cytosol)
   Genes: KA_S6_assembly.RAST.CDS.1524 or KA_S6_assembly.RAST.CDS.1524_mRNA

6. 3-Phosphoserine:2-oxoglutarate aminotransferase, EC 2.6.1.52
   2-Oxoglutarate + phosphoserine <-> L-Glutamate + 3-Phosphonooxypyruvate  (cytosol)
   Genes: KA_S6_assembly.RAST.CDS.2696 or KA_S6_assembly.RAST.CDS.2696_mRNA

7. 3-Phospho-D-glycerate:NAD+ 2-oxidoreductase, EC 1.1.1.95
   NAD + 3-Phosphoglycerate <-> NADH + H+ + 3-Phosphonooxypyruvate  (cytosol)
   Genes: KA_S6_assembly.RAST.CDS.2067 or KA_S6_assembly.RAST.CDS.2067_mRNA

8. ATP:(R)-glycerate 3-phosphotransferase, EC 2.7.1.31
   ATP + Glycerate -> ADP + H+ + 3-Phosphoglycerate  (cytosol)
   Genes: KA_S6_assembly.RAST.CDS.3495 or KA_S6_assembly.RAST.CDS.3495_mRNA or KA_S6_assembly.RAST.CDS.3621 or KA_S6_assembly.RAST.CDS.3621_mRNA or KA_S6_assembly.RAST.CDS.398 or KA_S6_assembly.RAST.CDS.398_mRNA

9. Aminoacetone:oxygen oxidoreductase(deaminating)(flavin-containing), EC 1.4.3.21, 1.4.3.4
   H2O + O2 + Aminoacetone -> NH3 + H2O2 + 2-Oxopropanal  (cytosol)
   Genes: KA_S6_assembly.RAST.CDS.1678

10. ATP:L-homoserine O-phosphotransferase, EC 2.7.1.39
   ATP + L-Homoserine -> ADP + H+ + O-Phospho-L-homoserine  (cytosol)
   Genes: KA_S6_assembly.RAST.CDS.2425 or KA_S6_assembly.RAST.CDS.2425_mRNA

11. O phospho L homoserine phosphate lyase adding waterL threonine forming, EC 4.2.3.1, 4.2.99.2
   H2O + O-Phospho-L-homoserine -> Phosphate + L-Threonine  (cytosol)
   Genes: KA_S6_assembly.RAST.CDS.2426 or KA_S6_assembly.RAST.CDS.2426_mRNA

12. L threonine ammonia lyase 2 oxobutanoate forming, EC 4.3.1.19
   L-Threonine -> NH3 + 2-Oxobutyrate  (cytosol)
   Genes: KA_S6_assembly.RAST.CDS.1848 or (KA_S6_assembly.RAST.CDS.4213 or KA_S6_assembly.RAST.CDS.4213_mRNA)

13. L-Threonine:NAD+ oxidoreductase, EC 1.1.1.103
   NAD + L-Threonine <-> NADH + H+ + L-2-Amino-acetoacetate  (cytosol)
   Genes: KA_S6_assembly.RAST.CDS.3087

14. L threonine acetaldehyde lyase glycine forming, EC 4.1.2.5
   L-Threonine <-> Glycine + Acetaldehyde  (cytosol)
   Genes: KA_S6_assembly.RAST.CDS.2660 or KA_S6_assembly.RAST.CDS.2660_mRNA

15. 5,10-Methylenetetrahydrofolate:glycine hydroxymethyltransferase, EC 2.1.2.1
   H2O + Glycine + 5-10-Methylenetetrahydrofolate <-> L-Serine + Tetrahydrofolate  (cytosol)
   Genes: KA_S6_assembly.RAST.CDS.3701 or KA_S6_assembly.RAST.CDS.3701_mRNA

16. L-serine ammonia-lyase, EC 4.2.1.13, 4.3.1.17, 4.3.1.19
   L-Serine -> NH3 + Pyruvate  (cytosol)
   Genes: KA_S6_assembly.RAST.CDS.1848 or (KA_S6_assembly.RAST.CDS.4213 or KA_S6_assembly.RAST.CDS.4213_mRNA) or ((KA_S6_assembly.RAST.CDS.1074 or KA_S6_assembly.RAST.CDS.1981) and (KA_S6_assembly.RAST.CDS.1074 or KA_S6_assembly.RAST.CDS.1981))

17. L-Serine:pyruvate aminotransferase, EC 2.6.1.51
   Pyruvate + L-Serine <-> L-Alanine + Hydroxypyruvate  (cytosol)
   Genes: KA_S6_assembly.RAST.CDS.623

18. D Glycerate NAD plus 2 oxidoreductase, EC 1.1.1.26, 1.1.1.29, 1.1.1.81
   NAD + Glycerate <-> NADH + H+ + Hydroxypyruvate  (cytosol)
   Genes: KA_S6_assembly.RAST.CDS.2825

19. L serine hydro lyase adding 1 C indol 3 ylglycerol 3 phosphate L tryptophan and glyceraldehyde 3 phosphate forming, EC 4.2.1.20
   L-Serine + Indoleglycerol phosphate -> H2O + L-Tryptophan + Glyceraldehyde3-phosphate  (cytosol)
   Genes: (KA_S6_assembly.RAST.CDS.3033 or KA_S6_assembly.RAST.CDS.3033_mRNA) and (KA_S6_assembly.RAST.CDS.3034 or KA_S6_assembly.RAST.CDS.3034_mRNA)

20. S aminomethyldihydrolipoylprotein 6S tetrahydrofolate aminomethyltransferase ammonia forming, EC 2.1.2.10
   Tetrahydrofolate + S-Aminomethyldihydrolipoylprotein -> NH3 + 5-10-Methylenetetrahydrofolate + Dihydrolipolprotein  (cytosol)
   Genes: (KA_S6_assembly.RAST.CDS.2059 or KA_S6_assembly.RAST.CDS.2059_mRNA) and (KA_S6_assembly.RAST.CDS.2060 or KA_S6_assembly.RAST.CDS.2060_mRNA)

21. dihydrolipoylprotein:NAD+ oxidoreductase, EC 1.8.1.4
   NAD + Dihydrolipolprotein <-> NADH + H+ + Lipoylprotein  (cytosol)
   Genes: KA_S6_assembly.RAST.CDS.2537

22. glycine lipoylprotein oxidoreductase decarboxylating and acceptor aminomethylating, EC 1.4.4.2
   Glycine + H+ + Lipoylprotein -> CO2 + S-Aminomethyldihydrolipoylprotein  (cytosol)
   Genes: KA_S6_assembly.RAST.CDS.2058 or KA_S6_assembly.RAST.CDS.2058_mRNA

23. glycine oxygen oxidoreductase deaminating, EC 1.4.3.19, 1.4.3.2, 1.4.3.3
   H2O + O2 + Glycine -> NH3 + H2O2 + Glyoxalate  (cytosol)
   Genes: KA_S6_assembly.RAST.CDS.1510 or KA_S6_assembly.RAST.CDS.1510_mRNA

24. L-Allothreonine acetaldehyde-lyase, EC 4.1.2.48, 4.1.2.49, 4.1.2.5
   L-Allothreonine <-> Glycine + Acetaldehyde  (cytosol)
   Genes: KA_S6_assembly.RAST.CDS.2660 or KA_S6_assembly.RAST.CDS.2660_mRNA

25. Acetyl CoA glycine C acetyltransferase, EC 2.3.1.29
   Acetyl-CoA + Glycine -> CoA + L-2-Amino-acetoacetate  (cytosol)
   Genes: KA_S6_assembly.RAST.CDS.3086 or KA_S6_assembly.RAST.CDS.3086_mRNA

26. Succinyl-CoA:glycine C-succinyl-transferase(decarboxylating), EC 2.3.1.37
   Glycine + H+ + Succinyl-CoA -> CoA + CO2 + 5-Aminolevulinate  (cytosol)
   Genes: unknown gene

27. O phospho L serine phosphohydrolase, EC 3.1.3.3
   H2O + phosphoserine -> Phosphate + L-Serine  (cytosol)
   Genes: KA_S6_assembly.RAST.CDS.2411 or KA_S6_assembly.RAST.CDS.2411_mRNA

28. choline dehydrogenase, EC 1.1.1.1
   NAD + Choline <-> NADH + H+ + Betaine aldehyde  (cytosol)
   Genes: KA_S6_assembly.RAST.CDS.1210 or KA_S6_assembly.RAST.CDS.1544 or KA_S6_assembly.RAST.CDS.1544_mRNA or KA_S6_assembly.RAST.CDS.1548 or KA_S6_assembly.RAST.CDS.1548_mRNA or KA_S6_assembly.RAST.CDS.2343

Genes: KA_S6_assembly.RAST.CDS.1848, KA_S6_assembly.RAST.CDS.4213, KA_S6_assembly.RAST.CDS.4213_mRNA, KA_S6_assembly.RAST.CDS.1074, KA_S6_assembly.RAST.CDS.1981, KA_S6_assembly.RAST.CDS.2537, KA_S6_assembly.RAST.CDS.1525, KA_S6_assembly.RAST.CDS.1525_mRNA, KA_S6_assembly.RAST.CDS.2424, KA_S6_assembly.RAST.CDS.3834, KA_S6_assembly.RAST.CDS.3834_mRNA, KA_S6_assembly.RAST.CDS.3924, KA_S6_assembly.RAST.CDS.3495, KA_S6_assembly.RAST.CDS.3495_mRNA, KA_S6_assembly.RAST.CDS.3621, KA_S6_assembly.RAST.CDS.3621_mRNA, KA_S6_assembly.RAST.CDS.398, KA_S6_assembly.RAST.CDS.398_mRNA, KA_S6_assembly.RAST.CDS.3701, KA_S6_assembly.RAST.CDS.3701_mRNA, KA_S6_assembly.RAST.CDS.1510, KA_S6_assembly.RAST.CDS.1510_mRNA, KA_S6_assembly.RAST.CDS.1678, KA_S6_assembly.RAST.CDS.3273, KA_S6_assembly.RAST.CDS.3273_mRNA, KA_S6_assembly.RAST.CDS.623, KA_S6_assembly.RAST.CDS.2425, KA_S6_assembly.RAST.CDS.2425_mRNA, KA_S6_assembly.RAST.CDS.2411, KA_S6_assembly.RAST.CDS.2411_mRNA, KA_S6_assembly.RAST.CDS.2426, KA_S6_assembly.RAST.CDS.2426_mRNA, KA_S6_assembly.RAST.CDS.2058, KA_S6_assembly.RAST.CDS.2058_mRNA, KA_S6_assembly.RAST.CDS.2067, KA_S6_assembly.RAST.CDS.2067_mRNA, KA_S6_assembly.RAST.CDS.2059, KA_S6_assembly.RAST.CDS.2059_mRNA, KA_S6_assembly.RAST.CDS.2060, KA_S6_assembly.RAST.CDS.2060_mRNA, KA_S6_assembly.RAST.CDS.3087, KA_S6_assembly.RAST.CDS.2660, KA_S6_assembly.RAST.CDS.2660_mRNA, KA_S6_assembly.RAST.CDS.2825, KA_S6_assembly.RAST.CDS.1524, KA_S6_assembly.RAST.CDS.1524_mRNA, KA_S6_assembly.RAST.CDS.1210, KA_S6_assembly.RAST.CDS.1544, KA_S6_assembly.RAST.CDS.1544_mRNA, KA_S6_assembly.RAST.CDS.1548, KA_S6_assembly.RAST.CDS.1548_mRNA, KA_S6_assembly.RAST.CDS.2343, KA_S6_assembly.RAST.CDS.3033, KA_S6_assembly.RAST.CDS.3033_mRNA, KA_S6_assembly.RAST.CDS.3034, KA_S6_assembly.RAST.CDS.3034_mRNA, KA_S6_assembly.RAST.CDS.3086, KA_S6_assembly.RAST.CDS.3086_mRNA, KA_S6_assembly.RAST.CDS.2696, KA_S6_assembly.RAST.CDS.2696_mRNA